Pyrimidine synthesis in Bacillus cereus Q1
Subsystem of AGORA2 Bacillus cereus Q1, a genome-scale metabolic model of Bacillus cereus Q1, version 2.01. It holds 21 reactions and 23 genes.

reaction | equation | compartment | EC | gene rule | PMID
Carbamoyl-Phosphate Synthase (Glutamine-Hydrolysing) | 2 ATP + L-glutamine + Water + Bicarbonate -> 2 ADP + Carbamoyl phosphate + L-glutamate + 2 proton + hydrogenphosphate | cytosol | 6.3.5.5 | 361100.6.3702_1.peg or 361100.6.3703_4.peg | -
aspartate carbamoyltransferase | L-aspartate + Carbamoyl phosphate -> N-Carbamoyl-L-aspartate + proton + hydrogenphosphate | cytosol | 2.1.3.2 | 361100.6.3705_5.peg | -
Dihydroorotase | (S)-dihydroorotate + Water <-> N-Carbamoyl-L-aspartate + proton | cytosol | 3.5.2.3 | 361100.6.3704_6.peg | -
CTP Synthase (Glutamine) | ATP + L-glutamine + Water + UTP -> ADP + CTP + L-glutamate + 2 proton + hydrogenphosphate | cytosol | 6.3.4.2 | 361100.6.5229_19.peg | -
Orotidine-5-phosphate pyrophosphate phosphoribosyltransferase | Orotate + 5-Phospho-alpha-D-ribose 1-diphosphate -> Orotidine 5-phosphate + Diphosphate | cytosol | 2.4.2.10 | 361100.6.3698_13.peg or 361100.6.615_13.peg | -
Orotidine-5-Phosphate Decarboxylase | proton + Orotidine 5-phosphate -> Carbon dioxide + UMP | cytosol | 4.1.1.23 | 361100.6.3699_14.peg | -
Uridine Kinase (ATP:Uridine) | ATP + Uridine -> ADP + proton + UMP | cytosol | 2.7.1.213, 2.7.1.48 | BCQ_RS21080 or (WP_012644438.1 or WP_001080540.1 or BCQ_RS14260 or WP_000107744.1 or WP_000537087.1 or BCQ_RS14535) | -
cytidine kinase (dCTP:Cytidine) | Cytidine + dCTP -> CMP + dCDP + proton | cytosol | 2.7.1.48 | BCQ_RS21080 | -
cytidine kinase (dUTP:Cytidine) | Cytidine + dUTP -> CMP + dUDP + proton | cytosol | 2.7.1.48 | BCQ_RS21080 | -
cytidine kinase (dATP:Cytidine) | Cytidine + dATP -> CMP + dADP + proton | cytosol | 2.7.1.48 | BCQ_RS21080 | -
cytidine kinase (dGTP:Cytidine) | Cytidine + dGTP -> CMP + dGDP + proton | cytosol | 2.7.1.48 | BCQ_RS21080 | -
cytidine kinase (dTTP:Cytidine) | Cytidine + dTTP -> CMP + dTDP + proton | cytosol | 2.7.1.48 | BCQ_RS21080 | -
uridine kinase (GTP:Uridine) | GTP + Uridine -> GDP + proton + UMP | cytosol | 2.7.1.48 | BCQ_RS21080 or (WP_000107744.1 or WP_012644438.1 or WP_001080540.1 or BCQ_RS14260 or BCQ_RS14535 or WP_000537087.1) | -
uridine kinase (ITP:Uridine) | ITP(3-) + Uridine -> proton + IDP(3-) + UMP | cytosol | 2.7.1.48 | BCQ_RS21080 or (BCQ_RS14535 or WP_000537087.1 or WP_000107744.1 or WP_001080540.1 or WP_012644438.1 or BCQ_RS14260) | -
uridine kinase (UTP:Uridine) | Uridine + UTP -> proton + UDP + UMP | cytosol | 2.7.1.48 | BCQ_RS21080 | -
uridine kinase (dCTP:Uridine) | dCTP + Uridine -> dCDP + proton + UMP | cytosol | 2.7.1.48 | BCQ_RS21080 | -
uridine kinase (dUTP:Uridine) | dUTP + Uridine -> dUDP + proton + UMP | cytosol | 2.7.1.48 | BCQ_RS21080 | -
uridine kinase (dATP:Uridine) | dATP + Uridine -> dADP + proton + UMP | cytosol | 2.7.1.48 | BCQ_RS21080 | -
uridine kinase (dGTP:Uridine) | dGTP + Uridine -> dGDP + proton + UMP | cytosol | 2.7.1.48 | BCQ_RS21080 | -
uridine kinase (dTTP:Uridine) | dTTP + Uridine -> dTDP + proton + UMP | cytosol | 2.7.1.48 | BCQ_RS21080 | -
yUMP synthetase | alpha-D-Ribose 5-phosphate + uracil <-> Water + Pseudouridine 5-phosphate | cytosol | 4.2.1.70 | ((BCQ_RS02600 or BCQ_RS22050 or BCQ_RS00760) and BCQ_RS18195) or (unknown gene and (WP_000440555.1 or BCQ_RS07815) and unknown gene and BCQ_RS22880 and BCQ_RS18615 and unknown gene) | -

Genes: 361100.6.3705_5.peg, 361100.6.3702_1.peg, 361100.6.3703_4.peg, 361100.6.5229_19.peg, 361100.6.3704_6.peg, 361100.6.3699_14.peg, 361100.6.3698_13.peg, 361100.6.615_13.peg, BCQ_RS21080, WP_012644438.1, WP_001080540.1, BCQ_RS14260, WP_000107744.1, WP_000537087.1, BCQ_RS14535, BCQ_RS02600, BCQ_RS22050, BCQ_RS00760, BCQ_RS18195, WP_000440555.1, BCQ_RS07815, BCQ_RS22880, BCQ_RS18615